One subsystem of AGORA2 Enterococcus faecalis 7430416 3, a genome-scale metabolic model of Enterococcus faecalis 7430416 3, version 2.01: 3 reactions and 5 genes.

reaction | equation | compartment | EC | gene rule | PMID
Acetyl Coenzyme A Carboxylase | Acetyl-CoA + ATP + Bicarbonate → ADP + H+ + Malonyl-CoA + phosphate | cytosol | 6.4.1.2 | QA9_RS03565 | -
Malonyl Coenzyme A-Acp Transacylase | acyl carrier protein + Malonyl-CoA ⇌ CoA + Malonyl-[acyl-carrier protein] | cytosol | 2.3.1.85 | QA9_RS12780 | -
Acetyl Coenzyme A Acp Transacylase | acyl carrier protein + Acetyl-CoA ⇌ Acetyl-ACP + CoA | cytosol | 2.3.1.38 | QA9_RS12795 and (QA9_RS04815 or QA9_RS12770) | -

Subsystem: Fatty acid oxidation